One subsystem of AGORA2 Mycobacterium abscessus 5S 0817, a genome-scale metabolic model of Mycobacterium abscessus 5S 0817, version 2.01: 8 reactions and 13 genes.
Reactions are grouped by the subsystem they have in other AGORA2 strains.

1. Erythrose 4-phosphate dehydrogenase, EC 1.2.1.72
   D-Erythrose 4-phosphate + H2O + NAD+ ⇌ 4-Phospho-D-erythronate + 2 H+ + NADH  (cytoplasm)
   Genes: 1001735.3.5110.peg

2. Erythronate 4-phosphate (4per) dehydrogenase, EC 1.1.1.290
   4-Phospho-D-erythronate + NAD+ ⇌ H+ + NADH + 2-Oxo-3-hydroxy-4-phosphobutanoate  (cytoplasm)
   Genes: 1001735.3.2093_4.peg or 1001735.3.3289_4.peg or 1001735.3.3328_4.peg

3. O-Phospho-4-hydroxy-L-threonine:2-oxoglutarate aminotransferase, EC 2.6.1.52
   L-glutamate + 2-Oxo-3-hydroxy-4-phosphobutanoate ⇌ 2-Oxoglutarate + O-Phospho-4-hydroxy-L-threonine  (cytoplasm)
   Genes: 1001735.3.4650.peg

4. 4-Hydroxy-L-threonine synthase, EC 4.2.3.1
   H2O + O-Phospho-4-hydroxy-L-threonine → 4-Hydroxy-L-threonine + phosphate  (cytoplasm)
   Genes: HJ75_RS23320

5. Pyridoxine 5-Phosphate Oxidase, EC 1.4.3.5
   O2 + Pyridoxine 5-phosphate → Hydrogen peroxide + Pyridoxal 5-phosphate  (cytoplasm)
   Genes: 1001735.3.2685.peg or 1001735.3.4655.peg

6. pyridoxine 5-phosphate oxidase (anaerboic, EC 1.4.3.5
   NAD+ + Pyridoxine 5-phosphate → H+ + NADH + Pyridoxal 5-phosphate  (cytoplasm)

7. Pyridoxine biosynthesis glutamine amidotransferase, EC 2.4.2.-
   Glyceraldehyde 3-phosphate + L-glutamine + D-ribulose 5-phosphate(2-) → L-glutamate + 3 H2O + H+ + phosphate + Pyridoxal 5-phosphate  (cytoplasm)
   Genes: HJ75_RS01165 or HJ75_RS01175

8. Pyridoxamine 5-Phosphate Oxidase, EC 1.4.3.5
   H2O + O2 + Pyridoxamine 5-phosphate → Hydrogen peroxide + Ammonium + Pyridoxal 5-phosphate  (cytoplasm)
   Genes: HJ75_RS12410 or HJ75_RS11410 or HJ75_RS02905

Subsystem: Vitamin B6 metabolism